Cardiolipin Biosynthesis CL(a-13:0/a-25:0/i-16:0/i-16:0) (SMP0045124, PW046028)

Organism: Homo sapiens
Category: Disease

Description
Cardiolipin (CL) is an important component of the inner mitochondrial membrane where it constitutes about 20% of the total lipid composition. It is essential for the optimal function of numerous enzymes that are involved in mitochondrial energy metabolism. (Wikipedia) Cardiolipin biosynthesis occurs mainly in the mitochondria, but there also exists an alternative synthesis route for CDP-diacylglycerol that takes place in the endoplasmic reticulum. This second route may supplement this pathway. All membrane-localized enzymes are coloured dark green in the image. First, dihydroxyacetone phosphate (or glycerone phosphate) from glycolysis is used by the cytosolic enzyme glycerol-3-phosphate dehydrogenase [NAD(+)] to synthesize sn-glycerol 3-phosphate. Second, the mitochondrial outer membrane enzyme glycerol-3-phosphate acyltransferase esterifies an acyl-group to the sn-1 position of sn-glycerol 3-phosphate to form 1-acyl-sn-glycerol 3-phosphate (lysophosphatidic acid or LPA). Third, the enzyme 1-acyl-sn-glycerol-3-phosphate acyltransferase converts LPA into phosphatidic acid (PA or 1,2-diacyl-sn-glycerol 3-phosphate) by esterifying an acyl-group to the sn-2 position of the glycerol backbone. PA is then transferred to the inner mitochondrial membrane to continue cardiolipin synthesis. Fourth, magnesium-dependent phosphatidate cytidylyltransferase catalyzes the conversion of PA into CDP-diacylglycerol. Fifth, CDP-diacylglycerol--glycerol-3-phosphate 3-phosphatidyltransferase synthesizes phosphatidylglycerophosphate (PGP). Sixth, phosphatidylglycerophosphatase and protein-tyrosine phosphatase dephosphorylates PGP to form phosphatidylglycerol (PG). Last, cardiolipin synthase catalyzes the synthesis of cardiolipin by transferring a phosphatidyl group from a second CDP-diacylglycerol to PG. It requires a divalent metal cation cofactor. Newly synthesized cardiolipins undergo remodeling, a process carried out by the enzyme tafazzin. A mutated tafazzin gene disrupts this post-synthetic remodeling and causes Barth syndrome (BTHS), an X-linked human disease (PMID: 16973164). BTHS patients seem to lack acyl specificity and consequently, many potential cardiolipin species can exist (PMID: 16226238).

Reactions
1. NADH + Dihydroxyacetone phosphate + Hydrogen Ion => NAD + Glycerol 3-phosphate; catalysed by Glycerol-3-phosphate dehydrogenase [NAD(+)], cytoplasmic (GPD1)
2. Anteisotridecanoyl-CoA + Glycerol 3-phosphate => Coenzyme A + LPA(a-13:0/0:0); catalysed by Glycerol-3-phosphate acyltransferase 1, mitochondrial (GPAM)
3. Anteisopentacosanoyl-CoA + LPA(a-13:0/0:0) => Coenzyme A + PA(a-13:0/a-25:0); catalysed by 1-acyl-sn-glycerol-3-phosphate acyltransferase epsilon (AGPAT5)
4. Cytidine triphosphate + PA(a-13:0/a-25:0) => CDP-DG(a-13:0/a-25:0) + Pyrophosphate; catalysed by Phosphatidate cytidylyltransferase 2 (CDS2); EC 2.7.7.41
5. CDP-DG(a-13:0/a-25:0) + Glycerol 3-phosphate => PGP(a-13:0/a-25:0) + Cytidine monophosphate; catalysed by CDP-diacylglycerol--glycerol-3-phosphate 3-phosphatidyltransferase, mitochondrial (PGS1); EC 2.7.8.5
6. PGP(a-13:0/a-25:0) + Water => PG(a-13:0/a-25:0) + Phosphate; catalysed by Phosphatidylglycerophosphatase and protein-tyrosine phosphatase 1 (PTPMT1)
7. PG(a-13:0/a-25:0) + CDP-DG(i-16:0/i-16:0) => Cytidine monophosphate + CL(a-13:0/a-25:0/i-16:0/i-16:0); catalysed by Cardiolipin synthase (CRLS1)

Linked pathways
Glycolysis via Dihydroxyacetone phosphate

Proteins
Phosphatidate cytidylyltransferase 2 (CDS2, O95674); Cardiolipin synthase (CRLS1, Q9UJA2); CDP-diacylglycerol--glycerol-3-phosphate 3-phosphatidyltransferase, mitochondrial (PGS1, Q32NB8); Glycerol-3-phosphate acyltransferase 1, mitochondrial (GPAM, Q9HCL2); Glycerol-3-phosphate dehydrogenase [NAD(+)], cytoplasmic (GPD1, P21695); Phosphatidylglycerophosphatase and protein-tyrosine phosphatase 1 (PTPMT1, Q8WUK0); 1-acyl-sn-glycerol-3-phosphate acyltransferase epsilon (AGPAT5, Q9NUQ2)

Metabolites
Anteisopentacosanoyl-CoA; Anteisotridecanoyl-CoA; CDP-DG(a-13:0/a-25:0); CDP-DG(i-16:0/i-16:0); CL(a-13:0/a-25:0/i-16:0/i-16:0); Coenzyme A; Cytidine monophosphate; Cytidine triphosphate; Dihydroxyacetone phosphate; Glycerol 3-phosphate; Hydrogen Ion; LPA(a-13:0/0:0); NAD; NADH; PA(a-13:0/a-25:0); PG(a-13:0/a-25:0); PGP(a-13:0/a-25:0); Phosphate; Pyrophosphate; Water

References
PMID 16678169, PMID 21173190, PMID 22409430, PMID 18238778, PMID 16460752, PMID 24549054, PMID 7772607, PMID 14702039, PMID 17974005